Glutathione metabolism in Mycoplasmoides pneumoniae M129-B7
Subsystem of 1238993.3 (emmamglass/PATHGENN), a genome-scale metabolic model of Mycoplasmoides pneumoniae M129-B7. It holds 3 reactions and 2 genes.
The model file names no subsystems; reactions are grouped by the subsystem or pathway that their identifiers have in BiGG, VMH, KEGG or MetaCyc, so a group may be only a fragment of its pathway.
Identifiers like mpn:MPN572 are KEGG genes, often of other species, which seem to stand in for this genome's matching genes.

1. Cytosol Aminopeptidase (rxn31689_c), EC 3.4.11.1, 3.4.11.2, 3.4.11.23
   R-S-Cysteinylglycine + H2O <-> R-S-Alanine + Glycine  (cytosol)
   Genes: mpn:MPN572

2. L-cysteinylglycine dipeptidase (rxn32991_c), EC 3.4.11.1, 3.4.11.2, 3.4.11.23
   Cys-Gly + H2O <-> L-Cysteine + Glycine  (cytosol)
   Genes: mpn:MPN572

3. Glutathione Reductase (Nadph) (rxn32133_c), EC 1.6.4.2, 1.8.1.7
   Oxidized glutathione + NADPH + H+ <-> NADP + 2 GSH  (cytosol)
   Genes: cat:CA2559_02575

Genes: mpn:MPN572, cat:CA2559_02575